Lactobacillus iners ATCC 55195 (Tjmoutinho/Lactobacillus): Riboflavin metabolism
Organism: Lactobacillus iners ATCC 55195
3 reactions and 2 genes.
The model file names no subsystems; reactions are grouped by the subsystem or pathway that their identifiers have in BiGG, VMH, KEGG or MetaCyc, so a group may be only a fragment of its pathway.

1. ATP:riboflavin 5'-phosphotransferase (rxn00392_c), EC 2.7.1.26
   ATP + Riboflavin ⇌ ADP + FMN + H+  (cytosol)
   Genes: 888801_._3_._peg_._799 and 888801_._3_._peg_._799

2. ATP:FMN adenylyltransferase (rxn00122_c), EC 2.7.7.2
   ATP + FMN → PPi + FAD  (cytosol)
   Genes: 888801_._3_._peg_._799 and 888801_._3_._peg_._799

3. 2,5-Diamino-6-hydroxy-4-(5-phosphoribosylamino)-pyrimidine 2-aminohydrolase (rxn02475_c), EC 3.5.4.26
   H2O + H+ + 2,5-Diamino-6-(5'-phosphoribosylamino)-4-pyrimidineone → NH3 + 5-Amino-6--5-phosphoribosylaminouracil  (cytosol)
   Genes: 888801_._3_._peg_._386